Transport Inner Membrane in an organism or community that the file does not name
Subsystem of iLF82_1304 (pascalaldo/bigg_models_data), a genome-scale metabolic model of an organism or community that the file does not name. It holds 8 reactions and 6 genes.

- L-tartrate [periplasm] <=> L-tartrate [cytosol]. Tartrate facilitated transport periplasm, no gene assigned.
- Aminoimidazole-riboside [periplasm] <=> Aminoimidazole-riboside [cytosol]. Aminoimidazole riboside facilitated transport periplasm, no gene assigned.
- H2O [cytosol] + L-Cystine [periplasm] + ATP [cytosol] => Phosphate [cytosol] + H+ [cytosol] + ADP [cytosol] + L-Cystine [cytosol]. L cystine uptake via ABC system periplasm (EC 3.6.3.21), no gene assigned.
- (S)-Propane-1,2-diol [periplasm] <=> (S)-Propane-1,2-diol [cytosol]. S Propane 1 2 diol facilitated transport 2 periplasm, encoded by LF82_330.
- 2 H+ [periplasm] + Oxaloacetate [periplasm] => 2 H+ [cytosol] + Oxaloacetate [cytosol]. Oxaloacetate transport via proton symport 2 H  periplasm, encoded by LF82_0447.
- 4-Hydroxyphenylacetate [periplasm] + H+ [periplasm] => H+ [cytosol] + 4-Hydroxyphenylacetate [cytosol]. 4 hydroxyphenylacetate transport in via proton symport periplasm, encoded by LF82_3042.
- Phosphoenolpyruvate [cytosol] + Cellobiose [periplasm] => Pyruvate [cytosol] + Cellobiose 6 phosphate [cytosol]. cellobiose transport via PEPPyr periplasm, encoded by LF82_255 and LF82_256 and LF82_257.
- Phosphoenolpyruvate [cytosol] + Salicin [periplasm] => Pyruvate [cytosol] + Salicin 6 phosphate [cytosol]. Salicin transport via PEPPyr periplasm, encoded by LF82_255 and LF82_256 and LF82_257.